Methane metabolism in Ruminococcus bicirculans (ex Wegman et al. 2014)
Subsystem of 1160721.0 (lanl/friendlyNets), a genome-scale metabolic model of Ruminococcus bicirculans (ex Wegman et al. 2014). It holds 3 reactions and 5 genes.
The model file names no subsystems; reactions are grouped by the subsystem or pathway that their identifiers have in BiGG, VMH, KEGG or MetaCyc, so a group may be only a fragment of its pathway.

1. ATP:D-fructose-6-phosphate 1-phosphotransferase, EC 2.7.1.11
   D-fructose-6-phosphate + ATP -> D-fructose-1,6-bisphosphate + ADP + H+  (cytosol)
   Genes: CCO04435.1 or CCO06044.1 or CCO04151.1

2. D-Fructose-1,6-bisphosphate 1-phosphohydrolase, EC 3.1.3.11
   H2O + D-fructose-1,6-bisphosphate -> Phosphate + D-fructose-6-phosphate  (cytosol)
   Genes: CCO04839.1

3. D-fructose-1,6-bisphosphate D-glyceraldehyde-3-phosphate-lyase (glycerone-phosphate-forming), EC 4.1.2.13
   D-fructose-1,6-bisphosphate <-> Glycerone-phosphate + Glyceraldehyde3-phosphate  (cytosol)
   Genes: CCO04595.1

Genes: CCO04435.1, CCO06044.1, CCO04151.1, CCO04839.1, CCO04595.1